Metabolic pathways - Lacticaseibacillus paracasei LOCK919 (part 4 of 5)
KEGG pathway lcl01100
Organism: Lacticaseibacillus paracasei LOCK919 (Prokaryotes > Bacteria > Bacilli > Lacticaseibacillus)
Derived from the reference map by orthology, which does not show that the pathway is active here.

## Further reactions
Deoxyadenosine <=> Adenine. Deoxyadenosine + Orthophosphate <=> Adenine + 2-Deoxy-D-ribose 1-phosphate (R02557, EC 2.4.2.1). Catalysed by purine-nucleoside phosphorylase: LOCK919_0293.
ATP <=> dATP. ATP + Formate <=> dATP + CO2 + H2O (R11634, EC 1.1.98.6). Catalysed by ribonucleoside-triphosphate reductase (formate): LOCK919_0137.
L-Methionine <=> L-Methionine S-oxide. L-Methionine + Thioredoxin disulfide + H2O <=> L-Methionine S-oxide + Thioredoxin (R02025, EC 1.8.4.14). Catalysed by L-methionine (R)-S-oxide reductase: LOCK919_1423.
Cob(I)yrinate a,c diamide <=> Adenosyl cobyrinate a,c diamide. Cob(I)yrinate a,c diamide + ATP <=> Adenosyl cobyrinate a,c diamide + Triphosphate (R05220, EC 2.5.1.17). Catalysed by cob(I)alamin adenosyltransferase: LOCK919_2522.
1-(5'-Phosphoribosyl)-5-amino-4-imidazolecarboxamide <=> 5-Amino-4-imidazolecarboxyamide. 1-(5'-Phosphoribosyl)-5-amino-4-imidazolecarboxamide + Diphosphate <=> 5-Amino-4-imidazolecarboxyamide + 5-Phospho-alpha-D-ribose 1-diphosphate (R04378, EC 2.4.2.7). Catalysed by adenine phosphoribosyltransferase: LOCK919_1727.
Hypoxanthine <=> Deoxyinosine. Deoxyinosine + Orthophosphate <=> Hypoxanthine + 2-Deoxy-D-ribose 1-phosphate (R02748, EC 2.4.2.1). Catalysed by purine-nucleoside phosphorylase: LOCK919_0293.
IMP <=> Hypoxanthine. IMP + Diphosphate <=> Hypoxanthine + 5-Phospho-alpha-D-ribose 1-diphosphate (R01132, EC 2.4.2.8). Catalysed by hypoxanthine phosphoribosyltransferase: LOCK919_2759.
IMP <=> GMP. IMP + Ammonia + NADP+ <=> GMP + NADPH + H+ (R01134, EC 1.7.1.7). Catalysed by GMP reductase: LOCK919_1055.
Dimethylallyl diphosphate <=> tRNA containing 6-isopentenyladenosine. Dimethylallyl diphosphate + tRNA adenine <=> Diphosphate + tRNA containing 6-isopentenyladenosine (R01122, EC 2.5.1.75). Catalysed by tRNA dimethylallyltransferase: LOCK919_1827.
3-Methyl-2-oxobutanoic acid <=> [Dihydrolipoyllysine-residue (2-methylpropanoyl)transferase] S-(2-methylpropanoyl)dihydrolipoyllysine. 3-Methyl-2-oxobutanoic acid + Enzyme N6-(lipoyl)lysine <=> [Dihydrolipoyllysine-residue (2-methylpropanoyl)transferase] S-(2-methylpropanoyl)dihydrolipoyllysine + CO2 (R01701, EC 1.2.4.4). Catalysed by 2-oxoisovalerate dehydrogenase E1 component subunit alpha: LOCK919_1620; 2-oxoisovalerate dehydrogenase E1 component subunit beta: LOCK919_1619.
2-Oxobutanoate <=> Propanoyl-CoA. 2-Oxobutanoate + CoA <=> Propanoyl-CoA + Formate (R06987, EC 2.3.1.54). Catalysed by formate C-acetyltransferase: LOCK919_1583.
2-Oxobutanoate <=> 2-(alpha-Hydroxypropyl)thiamine diphosphate. 2-Oxobutanoate + Thiamin diphosphate <=> 2-(alpha-Hydroxypropyl)thiamine diphosphate + CO2 (R10996, EC 1.2.4.4). Catalysed by 2-oxoisovalerate dehydrogenase E1 component subunit alpha: LOCK919_1620; 2-oxoisovalerate dehydrogenase E1 component subunit beta: LOCK919_1619.
2-(alpha-Hydroxypropyl)thiamine diphosphate <=> Enzyme N6-(S-propyldihydrolipoyl)lysine. 2-(alpha-Hydroxypropyl)thiamine diphosphate + Enzyme N6-(lipoyl)lysine <=> Enzyme N6-(S-propyldihydrolipoyl)lysine + Thiamin diphosphate (R10997, EC 1.2.4.4). Catalysed by 2-oxoisovalerate dehydrogenase E1 component subunit alpha: LOCK919_1620; 2-oxoisovalerate dehydrogenase E1 component subunit beta: LOCK919_1619.
(S)-3-Methyl-2-oxopentanoic acid <=> [Dihydrolipoyllysine-residue (2-methylpropanoyl)transferase] S-(2-methylbutanoyl)dihydrolipoyllysine. (S)-3-Methyl-2-oxopentanoic acid + Enzyme N6-(lipoyl)lysine <=> [Dihydrolipoyllysine-residue (2-methylpropanoyl)transferase] S-(2-methylbutanoyl)dihydrolipoyllysine + CO2 (R04225, EC 1.2.4.4). Catalysed by 2-oxoisovalerate dehydrogenase E1 component subunit alpha: LOCK919_1620; 2-oxoisovalerate dehydrogenase E1 component subunit beta: LOCK919_1619.
(S)-2-Methylbutanoyl-CoA <=> [Dihydrolipoyllysine-residue (2-methylpropanoyl)transferase] S-(2-methylbutanoyl)dihydrolipoyllysine. (S)-2-Methylbutanoyl-CoA + Enzyme N6-(dihydrolipoyl)lysine <=> CoA + [Dihydrolipoyllysine-residue (2-methylpropanoyl)transferase] S-(2-methylbutanoyl)dihydrolipoyllysine (R03174, EC 2.3.1.168). Catalysed by 2-oxoisovalerate dehydrogenase E2 component (dihydrolipoyl transacylase): LOCK919_1618.
D-Fructose <=> D-Fructose 6-phosphate. ATP + D-Fructose <=> ADP + D-Fructose 6-phosphate (R00760, EC 2.7.1.4). Catalysed by fructokinase: LOCK919_0405.
D-Fructose 1-phosphate <=> Glycerone phosphate. D-Fructose 1-phosphate <=> Glycerone phosphate + D-Glyceraldehyde (R02568, EC 4.1.2.13). Catalysed by fructose-bisphosphate aldolase, class II: LOCK919_0183, LOCK919_0370, LOCK919_0410, LOCK919_0411, LOCK919_0526.
D-Fructose 1-phosphate <=> D-Fructose 1,6-bisphosphate. ATP + D-Fructose 1-phosphate <=> ADP + D-Fructose 1,6-bisphosphate (R13203, EC 2.7.1.56). Catalysed by 1-phosphofructokinase: LOCK919_1524.
D-Mannose <=> D-Mannose 6-phosphate. Protein N(pi)-phospho-L-histidine + D-Mannose <=> Protein histidine + D-Mannose 6-phosphate (R02630, EC 2.7.1.191). Catalysed by mannose PTS system EIIA component: LOCK919_0314, LOCK919_0428, LOCK919_0432, LOCK919_3016; mannose PTS system EIIAB component: LOCK919_3038, LOCK919_3092; mannose PTS system EIIC component: LOCK919_0312, LOCK919_0434, LOCK919_0468, LOCK919_0499, LOCK919_3040, LOCK919_3091; mannose PTS system EIID component: LOCK919_0313, LOCK919_0435, LOCK919_0500, LOCK919_3017, LOCK919_3039, LOCK919_3090.
D-Fructose <=> D-Fructose 1-phosphate. Protein N(pi)-phospho-L-histidine + D-Fructose <=> Protein histidine + D-Fructose 1-phosphate (R03232, EC 2.7.1.202). Catalysed by fructose PTS system EIIA component: LOCK919_0407, LOCK919_2953, LOCK919_2995; fructose PTS system EIIB component: LOCK919_0408, LOCK919_2994; fructose PTS system EIIBC or EIIC component: LOCK919_0409, LOCK919_0457, LOCK919_1523, LOCK919_2993.
alpha-D-Glucose <=> beta-D-Glucose (R01602, EC 5.1.3.3). Catalysed by aldose 1-epimerase: LOCK919_0769.
beta-D-Glucose <=> beta-D-Glucose 6-phosphate. ATP + beta-D-Glucose <=> ADP + beta-D-Glucose 6-phosphate (R01600, EC 2.7.1.2). Catalysed by glucokinase: LOCK919_1830.
alpha-D-Glucose <=> Dextrin. Dextrin + H2O <=> D-Glucose + Dextrin (R01791, EC 3.2.1.10). Catalysed by oligo-1,6-glucosidase: LOCK919_0503, LOCK919_2906.
alpha-D-Glucose 6-phosphate <=> alpha-D-Glucose. Protein N(pi)-phospho-L-histidine + D-Glucose <=> Protein histidine + alpha-D-Glucose 6-phosphate (R02738, EC 2.7.1.199). Catalysed by maltose/glucose PTS system EIICB component: LOCK919_2935.
CTP <=> CMP. CTP + H2O <=> CMP + Diphosphate (R00515, EC 3.6.1.-). Catalysed by nucleoside triphosphate pyrophosphatase: LOCK919_2412.
Cytidine <=> Uridine. Cytidine + H2O <=> Uridine + Ammonia (R01878, EC 3.5.4.5). Catalysed by cytidine deaminase: LOCK919_1687.
Cytidine <=> Cytosine. Cytidine + Orthophosphate <=> Cytosine + alpha-D-Ribose 1-phosphate (R02296, EC 2.4.2.2). Catalysed by pyrimidine-nucleoside phosphorylase: LOCK919_2384.
CMP <=> Cytidine. ATP + Cytidine <=> ADP + CMP (R00513, EC 2.7.1.48). Catalysed by uridine kinase: LOCK919_1841.
CMP <=> Cytidine. UTP + Cytidine <=> UDP + CMP (R00516). Catalysed by uridine kinase: LOCK919_1841.
CMP <=> Cytidine. GTP + Cytidine <=> GDP + CMP (R00517, EC 2.7.1.48). Catalysed by uridine kinase: LOCK919_1841.
CMP <=> Cytidine. dATP + Cytidine <=> dADP + CMP (R01548). Catalysed by uridine kinase: LOCK919_1841.
CMP <=> Cytidine. dGTP + Cytidine <=> dGDP + CMP (R02091). Catalysed by uridine kinase: LOCK919_1841.
CMP <=> Cytidine. dCTP + Cytidine <=> dCDP + CMP (R02371). Catalysed by uridine kinase: LOCK919_1841.
CMP <=> Cytidine. dUTP + Cytidine <=> dUDP + CMP (R02372). Catalysed by uridine kinase: LOCK919_1841.
CDP <=> CMP. ATP + CMP <=> ADP + CDP (R00512, EC 2.7.4.25). Catalysed by CMP/dCMP kinase: LOCK919_1552.
CTP <=> dCTP. dCTP + Thioredoxin disulfide + H2O <=> CTP + Thioredoxin (R02022, EC 1.17.4.2). Catalysed by ribonucleoside-triphosphate reductase (thioredoxin): LOCK919_2525.
dUTP <=> UTP. dUTP + Thioredoxin disulfide + H2O <=> UTP + Thioredoxin (R02023, EC 1.17.4.2). Catalysed by ribonucleoside-triphosphate reductase (thioredoxin): LOCK919_2525.
dUDP <=> dUMP. ATP + dUMP <=> ADP + dUDP (R02098, EC 2.7.4.9). Catalysed by dTMP kinase: LOCK919_2439.
dUMP <=> dCMP. dCMP + H2O <=> dUMP + Ammonia (R01663, EC 3.5.4.12). Catalysed by dCMP deaminase: LOCK919_1658.
dUTP <=> UTP. UTP + Formate <=> dUTP + CO2 + H2O (R11635, EC 1.1.98.6). Catalysed by ribonucleoside-triphosphate reductase (formate): LOCK919_0137.
CTP <=> dCTP. CTP + Formate <=> dCTP + CO2 + H2O (R11636, EC 1.1.98.6). Catalysed by ribonucleoside-triphosphate reductase (formate): LOCK919_0137.
Glutaconyl-1-CoA <=> Crotonoyl-CoA. Glutaconyl-1-CoA <=> Crotonoyl-CoA + CO2 (R03028, EC 1.3.8.6, 7.2.4.5). Catalysed by carboxybiotin decarboxylase: LOCK919_2040.
D-Lysine <=> 6-Amino-2-oxohexanoate. D-Lysine + 2-Oxo acid <=> 6-Amino-2-oxohexanoate + D-Amino acid (R02851, EC 2.6.1.21). Catalysed by D-alanine transaminase: LOCK919_0438.
L-Serine <=> Dehydroalanine. L-Serine <=> Dehydroalanine + H2O (R00590, EC 4.3.1.17). Catalysed by L-serine dehydratase: LOCK919_1378, LOCK919_1379.
L-Serine <=> 5,10-Methylenetetrahydromethanopterin. L-Serine + 5,6,7,8-Tetrahydromethanopterin <=> 5,10-Methylenetetrahydromethanopterin + Glycine + H2O (R09099, EC 2.1.2.1). Catalysed by glycine hydroxymethyltransferase: LOCK919_1337.
Chitobiose <=> N-Acetyl-D-glucosamine. Chitobiose + H2O <=> 2 N-Acetyl-D-glucosamine (R00022, EC 3.2.1.52). Catalysed by hexosaminidase: LOCK919_0305.
Hydroxyproline <=> L-1-Pyrroline-3-hydroxy-5-carboxylate. Hydroxyproline + NAD+ <=> L-1-Pyrroline-3-hydroxy-5-carboxylate + NADH + H+ (R03291, EC 1.5.1.2). Catalysed by pyrroline-5-carboxylate reductase: LOCK919_1981.
Hydroxyproline <=> L-1-Pyrroline-3-hydroxy-5-carboxylate. Hydroxyproline + NADP+ <=> L-1-Pyrroline-3-hydroxy-5-carboxylate + NADPH + H+ (R03293, EC 1.5.1.2). Catalysed by pyrroline-5-carboxylate reductase: LOCK919_1981.
alpha-D-Ribose 1-phosphate <=> D-Ribose 5-phosphate (R01057, EC 5.4.2.2, 5.4.2.7). Catalysed by phosphoglucomutase: LOCK919_1094; phosphopentomutase: LOCK919_0292, LOCK919_0453.
UMP <=> UTP. UTP + H2O <=> UMP + Diphosphate (R00662, EC 3.6.1.-). Catalysed by nucleoside triphosphate pyrophosphatase: LOCK919_2412.
UMP <=> Uracil. UMP + Diphosphate <=> Uracil + 5-Phospho-alpha-D-ribose 1-diphosphate (R00966, EC 2.4.2.9). Catalysed by uracil phosphoribosyltransferase: LOCK919_1338; pyrimidine operon attenuation protein / uracil phosphoribosyltransferase: LOCK919_1632.
UMP <=> Uridine. UTP + Uridine <=> UDP + UMP (R00967). Catalysed by uridine kinase: LOCK919_1841.
UMP <=> Uridine. GTP + Uridine <=> GDP + UMP (R00968, EC 2.7.1.48). Catalysed by uridine kinase: LOCK919_1841.
UMP <=> Uridine. ITP + Uridine <=> IDP + UMP (R00970). Catalysed by uridine kinase: LOCK919_1841.
UMP <=> Uridine. dGTP + Uridine <=> dGDP + UMP (R01880). Catalysed by uridine kinase: LOCK919_1841.
UMP <=> Uridine. dTTP + Uridine <=> dTDP + UMP (R02097). Catalysed by uridine kinase: LOCK919_1841.
UMP <=> Uridine. dCTP + Uridine <=> dCDP + UMP (R02327). Catalysed by uridine kinase: LOCK919_1841.
UMP <=> Uridine. dUTP + Uridine <=> dUDP + UMP (R02332). Catalysed by uridine kinase: LOCK919_1841.
Thiamin diphosphate <=> Thiamin monophosphate. Thiamin diphosphate + H2O <=> Thiamin monophosphate + Orthophosphate (R00615, EC 3.6.1.-). Catalysed by ribosome biogenesis GTPase / thiamine phosphate phosphatase: LOCK919_1792.
Thiamin diphosphate <=> Thiamin triphosphate. Thiamin diphosphate + ADP <=> Thiamin triphosphate + AMP (R11319, EC 2.7.4.3). Catalysed by adenylate kinase: LOCK919_2706.
Inositol 1-phosphate <=> myo-Inositol. Inositol 1-phosphate + H2O <=> myo-Inositol + Orthophosphate (R01185, EC 3.1.3.25). Catalysed by myo-inositol-1(or 4)-monophosphatase: LOCK919_1495.
myo-Inositol <=> 2,4,6/3,5-Pentahydroxycyclohexanone. myo-Inositol + NAD+ <=> 2,4,6/3,5-Pentahydroxycyclohexanone + NADH + H+ (R01183, EC 1.1.1.18). Catalysed by myo-inositol 2-dehydrogenase / D-chiro-inositol 1-dehydrogenase: LOCK919_0248, LOCK919_0249.
2,4,6/3,5-Pentahydroxycyclohexanone <=> 3D-3,5/4-Trihydroxycyclohexane-1,2-dione. 2,4,6/3,5-Pentahydroxycyclohexanone <=> 3D-3,5/4-Trihydroxycyclohexane-1,2-dione + H2O (R02782, EC 4.2.1.44). Catalysed by inosose dehydratase: LOCK919_0250.
3D-3,5/4-Trihydroxycyclohexane-1,2-dione <=> 5-Deoxy-D-glucuronate. 3D-3,5/4-Trihydroxycyclohexane-1,2-dione + H2O <=> 5-Deoxy-D-glucuronate (R08603, EC 3.7.1.22). Catalysed by 3D-(3,5/4)-trihydroxycyclohexane-1,2-dione acylhydrolase (decyclizing): LOCK919_0247.
5-Deoxy-D-glucuronate <=> 2-Deoxy-5-keto-D-gluconic acid (R08503, EC 5.3.1.30). Catalysed by 5-deoxy-glucuronate isomerase: LOCK919_0245.
Menaquinone <=> Menaquinol. Menaquinone + H+ + NADH <=> Menaquinol + NAD+ (R02964, EC 1.6.5.2). Catalysed by NAD(P)H dehydrogenase (quinone): LOCK919_1720.
Links Ubiquinol and Ubiquinone. 2 Ubiquinol + Oxygen + 4 H+ <=> 2 Ubiquinone + 2 H2O + 4 H+ (R11325, EC 7.1.1.7). Catalysed by cytochrome bd ubiquinol oxidase subunit I: LOCK919_0015, LOCK919_2382; cytochrome bd ubiquinol oxidase subunit II: LOCK919_0016, LOCK919_2381.
meso-2,6-Diaminoheptanedioate <=> UDP-N-acetylmuramoyl-L-alanyl-gamma-D-glutamyl-meso-2,6-diaminopimelate. ATP + UDP-N-acetylmuramoyl-L-alanyl-D-glutamate + meso-2,6-Diaminoheptanedioate <=> ADP + Orthophosphate + UDP-N-acetylmuramoyl-L-alanyl-gamma-D-glutamyl-meso-2,6-diaminopimelate (R02788, EC 6.3.2.13). Catalysed by UDP-N-acetylmuramoyl-L-alanyl-D-glutamate--2,6-diaminopimelate ligase: LOCK919_0239.
UDP-N-acetylmuramoyl-L-alanyl-gamma-D-glutamyl-meso-2,6-diaminopimelate <=> UDP-N-acetylmuramoyl-L-alanyl-D-glutamyl-6-carboxy-L-lysyl-D-alanyl-D-alanine. ATP + UDP-N-acetylmuramoyl-L-alanyl-gamma-D-glutamyl-meso-2,6-diaminopimelate + D-Alanyl-D-alanine <=> ADP + Orthophosphate + UDP-N-acetylmuramoyl-L-alanyl-D-glutamyl-6-carboxy-L-lysyl-D-alanyl-D-alanine (R04617, EC 6.3.2.10). Catalysed by UDP-N-acetylmuramoyl-tripeptide--D-alanyl-D-alanine ligase: LOCK919_2781.
UDP-N-acetylmuramoyl-L-alanyl-D-glutamyl-6-carboxy-L-lysyl-D-alanyl-D-alanine <=> Undecaprenyl-diphospho-N-acetylmuramoyl-L-alanyl-D-glutamyl-meso-2,6-diaminopimeloyl-D-alanyl-D-alanine. UDP-N-acetylmuramoyl-L-alanyl-D-glutamyl-6-carboxy-L-lysyl-D-alanyl-D-alanine + di-trans,poly-cis-Undecaprenyl phosphate <=> UMP + Undecaprenyl-diphospho-N-acetylmuramoyl-L-alanyl-D-glutamyl-meso-2,6-diaminopimeloyl-D-alanyl-D-alanine (R05630, EC 2.7.8.13). Catalysed by phospho-N-acetylmuramoyl-pentapeptide-transferase: LOCK919_1450.
Undecaprenyl-diphospho-N-acetylmuramoyl-L-alanyl-D-glutamyl-meso-2,6-diaminopimeloyl-D-alanyl-D-alanine <=> Undecaprenyl-diphospho-N-acetylmuramoyl-(N-acetylglucosamine)-L-alanyl-D-glutamyl-meso-2,6-diaminopimeloyl-D-alanyl-D-alanine. Undecaprenyl-diphospho-N-acetylmuramoyl-L-alanyl-D-glutamyl-meso-2,6-diaminopimeloyl-D-alanyl-D-alanine + UDP-N-acetyl-alpha-D-glucosamine <=> Undecaprenyl-diphospho-N-acetylmuramoyl-(N-acetylglucosamine)-L-alanyl-D-glutamyl-meso-2,6-diaminopimeloyl-D-alanyl-D-alanine + UDP (R05032, EC 2.4.1.227). Catalysed by UDP-N-acetylglucosamine--N-acetylmuramyl-(pentapeptide) pyrophosphoryl-undecaprenol N-acetylglucosamine transferase: LOCK919_1452.
Sucrose <=> D-Glucose + D-Fructose. Sucrose + H2O <=> D-Fructose + D-Glucose (R00801, EC 3.2.1.10, 3.2.1.20, 3.2.1.26). Catalysed by oligo-1,6-glucosidase: LOCK919_0503, LOCK919_2906; alpha-glucosidase: LOCK919_0673, LOCK919_1127, LOCK919_2278; beta-fructofuranosidase: LOCK919_2280.
alpha,alpha'-Trehalose 6-phosphate <=> D-Glucose. H2O + alpha,alpha'-Trehalose 6-phosphate <=> D-Glucose + D-Glucose 6-phosphate (R00837, EC 3.2.1.122, 3.2.1.93). Catalysed by trehalose-6-phosphate hydrolase: LOCK919_0721; maltose-6'-phosphate glucosidase: LOCK919_2934.
Cellobiose <=> D-Glucose. Cellobiose + H2O <=> 2 D-Glucose (R00306, EC 3.2.1.21). Catalysed by beta-glucosidase: LOCK919_0800.
Cellodextrin <=> Cellobiose. Cellodextrin + (n-2) H2O <=> (n-2) D-Glucose + Cellobiose (R02887, EC 3.2.1.21). Catalysed by beta-glucosidase: LOCK919_0800.
beta-D-Glucoside <=> D-Glucose. beta-D-Glucoside + H2O <=> D-Glucose + ROH (R03527, EC 3.2.1.21). Catalysed by beta-glucosidase: LOCK919_0800.
(Indol-3-yl)acetamide <=> Indole-3-acetate. (Indol-3-yl)acetamide + H2O <=> Indole-3-acetate + Ammonia (R03096, EC 3.5.1.4). Catalysed by amidase: LOCK919_2520.
Nicotinate D-ribonucleotide <=> Nicotinate. Nicotinate D-ribonucleotide + Diphosphate + ADP + Orthophosphate <=> Nicotinate + 5-Phospho-alpha-D-ribose 1-diphosphate + ATP + H2O + H+ (R01724, EC 6.3.4.21). Catalysed by nicotinate phosphoribosyltransferase: LOCK919_1977, LOCK919_3030.
Nicotinate D-ribonucleoside <=> Nicotinate. Nicotinate D-ribonucleoside + Orthophosphate <=> Nicotinate + alpha-D-Ribose 1-phosphate + H+ (R02295, EC 2.4.2.1). Catalysed by purine-nucleoside phosphorylase: LOCK919_0293.
NAD+ <=> NADP+. ATP + NAD+ <=> ADP + NADP+ (R00104, EC 2.7.1.23). Catalysed by NAD+ kinase: LOCK919_1047.
NAD+ <=> Nicotinamide. NAD+ + Histone N6-acetyl-L-lysine + H2O <=> Nicotinamide + Histone-L-lysine + O-Acetyl-ADP-ribose + H+ (R10633, EC 2.3.1.286). Catalysed by NAD-dependent protein deacetylase/lipoamidase: LOCK919_2829.
NAD+ <=> Nicotinamide. NAD+ + Protein N6-acetyl-L-lysine + H2O <=> Nicotinamide + Protein lysine + O-Acetyl-ADP-ribose + H+ (R10634, EC 2.3.1.286). Catalysed by NAD-dependent protein deacetylase/lipoamidase: LOCK919_2829.
dGDP <=> dGTP. dGTP + Pyruvate <=> dGDP + Phosphoenolpyruvate (R01858, EC 2.7.1.40). Catalysed by pyruvate kinase: LOCK919_1539.
dGDP <=> dGMP. ATP + dGMP <=> ADP + dGDP (R02090, EC 2.7.4.8). Catalysed by guanylate kinase: LOCK919_1800, LOCK919_2192.
dCDP <=> dCMP. ATP + dCMP <=> ADP + dCDP (R01665, EC 2.7.4.25). Catalysed by CMP/dCMP kinase: LOCK919_1552.
Links Enzyme N6-(lipoyl)lysine + 4-Methyl-2-oxopentanoate and [Dihydrolipoyllysine-residue (2-methylpropanoyl)transferase] S-(3-methylbutanoyl)dihydrolipoyllysine. 4-Methyl-2-oxopentanoate + Enzyme N6-(lipoyl)lysine <=> [Dihydrolipoyllysine-residue (2-methylpropanoyl)transferase] S-(3-methylbutanoyl)dihydrolipoyllysine + CO2 (R01702, EC 1.2.4.4). Catalysed by 2-oxoisovalerate dehydrogenase E1 component subunit alpha: LOCK919_1620; 2-oxoisovalerate dehydrogenase E1 component subunit beta: LOCK919_1619.
L-Alanine <=> Pyruvate. L-Alanine + NAD+ + H2O <=> Pyruvate + Ammonia + NADH + H+ (R00396, EC 1.4.1.1). Catalysed by alanine dehydrogenase: LOCK919_2353.
L-Alanine <=> L-Aspartate. L-Aspartate <=> L-Alanine + CO2 (R00397, EC 4.1.1.12). Catalysed by aspartate 4-decarboxylase: LOCK919_3003.
L-Alanine <=> D-Alanine (R00401, EC 5.1.1.1). Catalysed by alanine racemase: LOCK919_0436, LOCK919_2777.
2,3-Dihydroxytoluene <=> 2-Hydroxy-6-keto-2,4-heptadienoate. 2,3-Dihydroxytoluene + Oxygen <=> 2-Hydroxy-6-keto-2,4-heptadienoate (R04089, EC 1.13.11.2). Catalysed by catechol 2,3-dioxygenase: LOCK919_1330.
Oxalate <=> Oxalyl-CoA. ATP + Oxalate + CoA <=> AMP + Diphosphate + Oxalyl-CoA (R01558, EC 6.2.1.8). Catalysed by oxalate---CoA ligase: LOCK919_2677.
4-Guanidinobutanamide <=> 4-Guanidinobutanoate. 4-Guanidinobutanamide + H2O <=> 4-Guanidinobutanoate + Ammonia (R03180, EC 3.5.1.4). Catalysed by amidase: LOCK919_2520.
D-Arginine <=> 5-Guanidino-2-oxopentanoate. D-Arginine + 2-Oxo acid <=> 5-Guanidino-2-oxopentanoate + D-Amino acid (R02924, EC 2.6.1.21). Catalysed by D-alanine transaminase: LOCK919_0438.
Indole <=> L-Tryptophan. L-Serine + Indole <=> L-Tryptophan + H2O (R00674, EC 4.2.1.20). Catalysed by tryptophan synthase alpha chain: LOCK919_0080; tryptophan synthase beta chain: LOCK919_0081.
Pyridoxamine phosphate <=> Pyridoxamine. ATP + Pyridoxamine <=> ADP + Pyridoxamine phosphate (R02493, EC 2.7.1.35). Catalysed by pyridoxine kinase: LOCK919_0707.
D-Glucono-1,5-lactone <=> beta-D-Glucose. beta-D-Glucose + NAD+ <=> D-Glucono-1,5-lactone + NADH + H+ (R01520, EC 1.1.1.47). Catalysed by glucose 1-dehydrogenase: LOCK919_2351.
D-Glucono-1,5-lactone <=> beta-D-Glucose. beta-D-Glucose + NADP+ <=> D-Glucono-1,5-lactone + NADPH + H+ (R01521, EC 1.1.1.47). Catalysed by glucose 1-dehydrogenase: LOCK919_2351.
D-Gluconic acid <=> 6-Phospho-D-gluconate. ATP + D-Gluconic acid <=> ADP + 6-Phospho-D-gluconate (R01737, EC 2.7.1.12). Catalysed by gluconokinase: LOCK919_0256.
2-Dehydro-3-deoxy-D-gluconate <=> (4S)-4,6-Dihydroxy-2,5-dioxohexanoate. 2-Dehydro-3-deoxy-D-gluconate + NAD+ <=> (4S)-4,6-Dihydroxy-2,5-dioxohexanoate + NADH + H+ (R01542, EC 1.1.1.127). Catalysed by 2-dehydro-3-deoxy-D-gluconate 5-dehydrogenase: LOCK919_2922.
O-Phospho-L-serine <=> L-Cysteine. O-Phospho-L-serine + Hydrogen sulfide <=> L-Cysteine + Orthophosphate (R07274, EC 2.5.1.47). Catalysed by cysteine synthase: LOCK919_0570.
Thiamine <=> 5-(2-Hydroxyethyl)-4-methylthiazole + 4-Amino-5-hydroxymethyl-2-methylpyrimidine. Thiamine + H2O <=> 4-Amino-5-hydroxymethyl-2-methylpyrimidine + 5-(2-Hydroxyethyl)-4-methylthiazole + H+ (R02133, EC 3.5.99.2). Catalysed by thiaminase (transcriptional activator TenA): LOCK919_0336.
4-Amino-5-aminomethyl-2-methylpyrimidine <=> 4-Amino-5-hydroxymethyl-2-methylpyrimidine. 4-Amino-5-aminomethyl-2-methylpyrimidine + H2O <=> 4-Amino-5-hydroxymethyl-2-methylpyrimidine + Ammonia (R09993, EC 3.5.99.2). Catalysed by thiaminase (transcriptional activator TenA): LOCK919_0336.
Thymine <=> Thymidine. Thymidine + Orthophosphate <=> Thymine + 2-Deoxy-D-ribose 1-phosphate (R01570, EC 2.4.2.2). Catalysed by pyrimidine-nucleoside phosphorylase: LOCK919_2384.
Thymidine <=> dTMP. ATP + Thymidine <=> ADP + dTMP (R01567, EC 2.7.1.21). Catalysed by thymidine kinase: LOCK919_1333.
dTTP <=> dTMP. dTTP + H2O <=> dTMP + Diphosphate (R11323, EC 3.6.1.-). Catalysed by nucleoside triphosphate pyrophosphatase: LOCK919_2412.
Biotin <=> Biotinyl-5'-AMP. ATP + Biotin <=> Diphosphate + Biotinyl-5'-AMP (R01074, EC 6.3.4.15). Catalysed by BirA family transcriptional regulator, biotin operon repressor / biotin---[acetyl-CoA-carboxylase] ligase: LOCK919_0916.
Biotinyl-5'-AMP <=> Holo-[carboxylase]. Biotinyl-5'-AMP + Apo-[carboxylase] <=> AMP + Holo-[carboxylase] (R05145, EC 6.3.4.15). Catalysed by BirA family transcriptional regulator, biotin operon repressor / biotin---[acetyl-CoA-carboxylase] ligase: LOCK919_0916.
HCO3- <=> CO2. HCO3- + H+ <=> CO2 + H2O (R10092, EC 4.2.1.1). Catalysed by carbonic anhydrase: LOCK919_0743.
Starch <=> Dextrin. Starch <=> Dextrin + Maltose (R02112, EC 3.2.1.133). Catalysed by cyclomaltodextrinase / maltogenic alpha-amylase / neopullulanase: LOCK919_1128.
Cyclomaltodextrin <=> Maltodextrin. Cyclomaltodextrin + H2O <=> Maltodextrin (R03122, EC 3.2.1.54). Catalysed by cyclomaltodextrinase / maltogenic alpha-amylase / neopullulanase: LOCK919_1128.
Maltodextrin <=> Maltose. Maltodextrin + H2O <=> Maltose (R11262, EC 3.2.1.133). Catalysed by cyclomaltodextrinase / maltogenic alpha-amylase / neopullulanase: LOCK919_1128.
Maltose <=> D-Glucose. Maltose + H2O <=> 2 D-Glucose (R00028, EC 3.2.1.20). Catalysed by alpha-glucosidase: LOCK919_0673, LOCK919_1127, LOCK919_2278.
Maltose <=> D-Glucose. Maltose + Orthophosphate <=> D-Glucose + beta-D-Glucose 1-phosphate (R01555, EC 2.4.1.8). Catalysed by maltose phosphorylase: LOCK919_1129.
Tetrahydrobiopterin <=> 7,8-Dihydrobiopterin. Tetrahydrobiopterin + NADP+ <=> 7,8-Dihydrobiopterin + NADPH + H+ (R11765, EC 1.5.1.3). Catalysed by dihydrofolate reductase: LOCK919_1562.
Naringenin <=> Naringenin 7-O-beta-D-glucoside. Naringenin 7-O-beta-D-glucoside + H2O <=> Naringenin + beta-D-Glucose (R13081, EC 3.2.1.21). Catalysed by beta-glucosidase: LOCK919_0800.
(S)-4-Hydroxymandelonitrile <=> Dhurrin. Dhurrin + H2O <=> (S)-4-Hydroxymandelonitrile + beta-D-Glucose (R10035, EC 3.2.1.21). Catalysed by beta-glucosidase: LOCK919_0800.
Reduced FMN <=> FMN. Reduced FMN + NADP+ <=> FMN + NADPH + H+ (R05706, EC 1.5.1.38). Catalysed by FMN reductase (NADPH): LOCK919_2050.
Propanoate <=> Propanoyl phosphate. ATP + Propanoate <=> ADP + Propanoyl phosphate (R01353, EC 2.7.2.1). Catalysed by acetate kinase: LOCK919_0180, LOCK919_2345.
D-Galactosamine 6-phosphate <=> D-Tagatose 6-phosphate. D-Galactosamine 6-phosphate + H2O <=> D-Tagatose 6-phosphate + Ammonia (R08365, EC 3.5.99.-). Catalysed by D-galactosamine 6-phosphate deaminase/isomerase: LOCK919_0308.
D-Tagatose 6-phosphate <=> D-Tagatose 1,6-bisphosphate. D-Tagatose 6-phosphate + ATP <=> D-Tagatose 1,6-bisphosphate + ADP (R03236, EC 2.7.1.11, 2.7.1.144). Catalysed by 6-phosphofructokinase 1: LOCK919_1538; tagatose 6-phosphate kinase: LOCK919_0315, LOCK919_0777.
D-Tagatose 1,6-bisphosphate <=> D-Glyceraldehyde 3-phosphate. D-Tagatose 1,6-bisphosphate <=> Glycerone phosphate + D-Glyceraldehyde 3-phosphate (R01069, EC 4.1.2.40). Catalysed by tagatose 1,6-diphosphate aldolase: LOCK919_0778, LOCK919_2817.
D-Tagatose 6-phosphate <=> D-Tagatose 1,6-bisphosphate. CTP + D-Tagatose 6-phosphate <=> CDP + D-Tagatose 1,6-bisphosphate (R03237, EC 2.7.1.11). Catalysed by 6-phosphofructokinase 1: LOCK919_1538.
D-Tagatose 6-phosphate <=> D-Tagatose 1,6-bisphosphate. UTP + D-Tagatose 6-phosphate <=> UDP + D-Tagatose 1,6-bisphosphate (R03238, EC 2.7.1.11). Catalysed by 6-phosphofructokinase 1: LOCK919_1538.
D-Tagatose 6-phosphate <=> D-Tagatose 1,6-bisphosphate. ITP + D-Tagatose 6-phosphate <=> IDP + D-Tagatose 1,6-bisphosphate (R03239, EC 2.7.1.11). Catalysed by 6-phosphofructokinase 1: LOCK919_1538.
myo-Inositol 4-phosphate <=> myo-Inositol. myo-Inositol 4-phosphate + H2O <=> myo-Inositol + Orthophosphate (R01186, EC 3.1.3.25). Catalysed by myo-inositol-1(or 4)-monophosphatase: LOCK919_1495.
Glycerone <=> Glycerone phosphate. Phosphoenolpyruvate + Glycerone <=> Pyruvate + Glycerone phosphate (R01012, EC 2.7.1.121). Catalysed by phosphoenolpyruvate---glycerone phosphotransferase subunit DhaK: LOCK919_0516; phosphoenolpyruvate---glycerone phosphotransferase subunit DhaL: LOCK919_0515; phosphoenolpyruvate---glycerone phosphotransferase subunit DhaM: LOCK919_0514.
3,4-Dihydroxymandelaldehyde <=> 3,4-Dihydroxyphenylethyleneglycol. 3,4-Dihydroxyphenylethyleneglycol + NAD+ <=> 3,4-Dihydroxymandelaldehyde + NADH + H+ (R04880, EC 1.1.1.1). Catalysed by acetaldehyde dehydrogenase / alcohol dehydrogenase: LOCK919_0877.
3'-Phosphoadenylyl sulfate <=> Adenylyl sulfate. 3'-Phosphoadenylyl sulfate + H2O <=> Adenylyl sulfate + Orthophosphate (R00508, EC 3.1.3.7). Catalysed by bifunctional oligoribonuclease and PAP phosphatase NrnA: LOCK919_0882, LOCK919_3042.
Galactitol <=> D-Tagatose. Galactitol + NAD+ <=> D-Tagatose + NADH + H+ (R02928, EC 1.1.1.16). Catalysed by galactitol 2-dehydrogenase / sorbitol dehydrogenase: LOCK919_3014.
Galactitol <=> Galactitol 1-phosphate. Galactitol + Protein N(pi)-phospho-L-histidine <=> Galactitol 1-phosphate + Protein histidine (R05570, EC 2.7.1.200). Catalysed by galactitol PTS system EIIA component: LOCK919_0318, LOCK919_2816, LOCK919_2887, LOCK919_2902, LOCK919_2952; galactitol PTS system EIIB component: LOCK919_0319, LOCK919_0415, LOCK919_2886, LOCK919_2950; galactitol PTS system EIIC component: LOCK919_0317, LOCK919_0416, LOCK919_2885, LOCK919_2900, LOCK919_2951.
UDP-L-arabinose <=> UDP-L-arabinofuranose (R09009, EC 5.4.99.9). Catalysed by UDP-galactopyranose mutase: LOCK919_2229.
Lactose <=> Lactose 6'-phosphate. Protein N(pi)-phospho-L-histidine + Lactose <=> Protein histidine + Lactose 6'-phosphate (R04393, EC 2.7.1.207). Catalysed by lactose PTS system EIIA component: LOCK919_0657; lactose PTS system EIICB component: LOCK919_0655.
Lactose 6'-phosphate <=> D-Galactose 6-phosphate. Lactose 6'-phosphate + H2O <=> beta-D-Glucose + D-Galactose 6-phosphate (R03256, EC 3.2.1.85). Catalysed by 6-phospho-beta-galactosidase: LOCK919_0656.
D-Galactose 6-phosphate <=> D-Tagatose 6-phosphate (R03240, EC 5.3.1.26). Catalysed by galactose-6-phosphate isomerase: LOCK919_0779, LOCK919_0780.
Raffinose <=> Sucrose. Raffinose + H2O <=> D-Galactose + Sucrose (R01103, EC 3.2.1.22). Catalysed by alpha-galactosidase: LOCK919_1193, LOCK919_2258.
